Reactions with no subsystem in Ruminococcus torques ATCC 27756
Subsystem of AGORA2 Ruminococcus torques ATCC 27756, a genome-scale metabolic model of Ruminococcus torques ATCC 27756, version 2.01. It holds 5 reactions and 10 genes.

1. ATP synthase (four protons for one ATP), EC 3.6.3.14
   ADP [cytosol] + 4 H+ [extracellular space] + phosphate [cytosol] => ATP [cytosol] + H2O [cytosol] + 3 H+ [cytosol]
   Genes: 411460.6.peg.2528 and 411460.6.peg.2529 and 411460.6.peg.2530 and 411460.6.peg.2531 and 411460.6.peg.2532 and 411460.6.peg.2533 and 411460.6.peg.2534 and 411460.6.peg.2535
   MetaNetX MNXR81785

2. hydrogen:ferredoxin oxidoreductase, EC 1.12.7.2
   Reduced ferredoxin => Oxidized ferredoxin + Hydrogen  (cytosol)

3. nitrite Reductase (NADH), EC 1.7.1.15
   5 H+ + 3 NADH + Nitrite => 2 H2O + 3 NAD+ + Ammonium  (cytosol)
   Genes: 411460.6.455_52.peg or 411460.6.456_49.peg
   MetaNetX MNXR83471

4. Nitrite reductase (NADP), EC 1.7.1.4
   5 H+ + 3 NADPH + Nitrite => 2 H2O + 3 NADP+ + Ammonium  (cytosol)
   Genes: 411460.6.455_52.peg or 411460.6.456_49.peg
   MetaNetX MNXR83472

5. biomass525
   0.0078094 acyl carrier protein + 0.092476 Peptidoglycan polymer (n subunits) + 0.50006 L-alanine + 0.0078094 S-Adenosyl-L-methionine + 0.28827 L-arginine + 0.23468 L-asparagine + 0.23468 L-aspartate + 40.1701 ATP + 0.0078094 calcium(2+) + 0.0078094 Chloride + 0.0078094 CoA + 0.0078094 Co2+ + 0.12988 CTP + 0.0078094 Cu2+ + 0.08898 L-cysteine + 0.011747 dATP + 0.011747 dCTP + 0.011747 dGTP + DNA replication + 0.011747 dTTP + 0.0078094 FAD + 0.0078094 Fe2+ + 0.0078094 Fe3+ + 0.25601 L-glutamine + 0.25601 L-glutamate + 0.5958 Glycine + 0.001806 glycerol teichoic acid (n=45), linked, unsubstituted + 0.001806 glycerol teichoic acid (n=45), linked, D-ala substituted + 0.001806 glycerol teichoic acid (n=45), linked, glucose substituted + 0.2091 GTP + 34.7965 H2O + 0.092623 L-histidine + 0.28255 L-isoleucine + 0.0078094 potassium + 0.43866 L-leucine + 0.33355 L-lysine + 0.14934 L-methionine + 0.0078094 magnesium + 0.0078094 Mn2+ + 0.0078094 NAD+ + 0.0078094 NADP+ + 0.18056 L-phenylalanine + 0.21543 L-proline + Protein biosynthesis + 0.0078094 Pyridoxal 5-phosphate + 0.0078094 Riboflavin + RNA transcription + 0.2097 L-serine + 0.0078094 sulfate + 0.001885 minor teichoic acid (acetylgalactosamine glucose phosphate, n=30) + 0.24665 L-threonine + 0.055157 L-tryptophan + 0.13425 L-tyrosine + 0.092476 Undecaprenyl diphosphate + 0.14027 UTP + 0.4116 L-valine + 0.0078094 Zinc => 0.092476 Peptidoglycan polymer (n-1 subunits) + 40 ADP + 0.0078094 apoprotein + Produced biomass + 40 H+ + 39.9922 phosphate + 0.6024 Diphosphate  (cytosol)